One subsystem of Path2Models BMID000000142171, a genome-scale metabolic model of Leuconostoc gelidum (strain JB7): 1 reaction and 4 genes.
The model assigns no subsystems; reactions are grouped by the KEGG pathway of their KEGG reaction, so a group may be only a fragment of its pathway. Arrows are two-way because the pipeline did not curate directions.

1. Acetyl-CoA:carbon-dioxide ligase (ADP-forming), EC 6.4.1.2
   H(+) + malonyl-CoA(5-) + ADP + phosphate <=> acetyl-CoA(4-) + ATP + bicarbonate  (intracellular)
   Genes: accA [C269_07450] or C269_RS07405 [C269_07455] or C269_RS07410 [C269_07460] or accB [C269_07470]
   KEGG R00742

Genes: accA, C269_RS07405, C269_RS07410, accB

Subsystem: Tetracycline biosynthesis